One subsystem of EMBL GEMs Bacillus amyloliquefaciens DSM 7, a genome-scale metabolic model of Bacillus amyloliquefaciens DSM 7: 4 reactions and 3 genes.
The model file names no subsystems; reactions are grouped by the subsystem or pathway that their identifiers have in BiGG, VMH, KEGG or MetaCyc, so a group may be only a fragment of its pathway.

1. Allantoin transport in via proton symport
   Allantoin [extracellular space] + H+ [extracellular space] ⇌ Allantoin [cytosol] + H+ [cytosol]

2. Deoxyadenosine kinase, EC 2.7.1.76
   ATP + Deoxyadenosine → ADP + DAMP + H+  (cytosol)
   Genes: WP_013350733.1

3. Deoxyguanosine kinase, EC 2.7.1.113, 2.7.1.145, 2.7.1.74
   ATP + Deoxyguanosine → ADP + DGMP + H+  (cytosol)
   Genes: WP_013350734.1

4. Nucleoside diphosphate kinase  ATPIDP, EC 2.7.4.6
   ATP + IDP → ADP + ITP  (cytosol)
   Genes: WP_013352685.1

Genes: WP_013350733.1, WP_013350734.1, WP_013352685.1

Subsystem: Purine metabolism